Model Exported from COBRA Toolbox (emilpaulitz/PCM): MetaCyc:pentose phosphate pathway (non-oxidative branch) I
Organism: an organism or community that the file does not name
8 reactions and 4 genes.

1. D-Fructose 6-phosphate:D-glyceraldehyde-3-phosphate glycolaldehyde transferase, EC 2.2.1.1
   D-Fructose 6-phosphate + Glyceraldehyde 3-phosphate + 0.173458 prot_G00543 → 2 H+, proton + Xylulose 5-phosphate + Erythrose 4-phosphate  (chloroplast)
   Genes: ATTaz_0_2G44220

2. D-Fructose 6-phosphate:D-glyceraldehyde-3-phosphate glycolaldehyde transferase (reversible), EC 2.2.1.1
   2 H+, proton + Xylulose 5-phosphate + Erythrose 4-phosphate + 0.173458 prot_G00543 → D-Fructose 6-phosphate + Glyceraldehyde 3-phosphate  (chloroplast)
   Genes: ATTaz_0_2G44220

3. D-Fructose 6-phosphate:D-glyceraldehyde-3-phosphate glycolaldehyde transferase, EC 2.2.1.1
   D-Fructose 6-phosphate + Glyceraldehyde 3-phosphate + 0.173354 prot_G00772 → 2 H+, proton + Xylulose 5-phosphate + Erythrose 4-phosphate  (chloroplast)
   Genes: ATTaz_0_3G55900

4. D-Fructose 6-phosphate:D-glyceraldehyde-3-phosphate glycolaldehyde transferase (reversible), EC 2.2.1.1
   2 H+, proton + Xylulose 5-phosphate + Erythrose 4-phosphate + 0.173354 prot_G00772 → D-Fructose 6-phosphate + Glyceraldehyde 3-phosphate  (chloroplast)
   Genes: ATTaz_0_3G55900

5. sedoheptulose-7-phosphate:D-glyceraldehyde-3-phosphate glyceronetransferase (reversible), EC 2.2.1.2
   D-Fructose 6-phosphate + Erythrose 4-phosphate + 0.495503 prot_G01491 → 2 H+, proton + Glyceraldehyde 3-phosphate + Sedoheptulose 7-phosphate  (chloroplast)
   Genes: ATTaz_0_5G21290

6. sedoheptulose-7-phosphate:D-glyceraldehyde-3-phosphate glyceronetransferase, EC 2.2.1.2
   2 H+, proton + Glyceraldehyde 3-phosphate + Sedoheptulose 7-phosphate + 0.849979 prot_G01491 → D-Fructose 6-phosphate + Erythrose 4-phosphate  (chloroplast)
   Genes: ATTaz_0_5G21290

7. D-Ribulose-5-phosphate 3-epimerase (reversible), EC 5.1.3.1
   Xylulose 5-phosphate + 0.000975235 prot_G01217 → Ribulose 5-phosphate  (chloroplast)
   Genes: ATTaz_0_5G59840

8. D-Ribulose-5-phosphate 3-epimerase, EC 5.1.3.1
   Ribulose 5-phosphate + 0.000975235 prot_G01217 → Xylulose 5-phosphate  (chloroplast)
   Genes: ATTaz_0_5G59840